Arginine and proline metabolism - Elizabethkingia anophelis JM-87
KEGG pathway een00330
Organism: Elizabethkingia anophelis JM-87 (Prokaryotes > Bacteria > Bacteroidota > Elizabethkingia)
The steps and any description are KEGG's general ones. This genome's genes are matched to them by orthology.
Class: Metabolism > Amino acid metabolism

Proline metabolism (module M00972, complete in this genome):
(1) L-Ornithine <=> L-Glutamate 5-semialdehyde. L-Ornithine + 2-Oxoglutarate <=> L-Glutamate 5-semialdehyde + L-Glutamate (R00667, EC 2.6.1.13). Catalysed by ornithine--oxo-acid transaminase: BBD30_05345.
(2) L-Glutamate 5-semialdehyde <=> (S)-1-Pyrroline-5-carboxylate. L-Glutamate 5-semialdehyde <=> (S)-1-Pyrroline-5-carboxylate + H2O (R03314). Non-enzymatic.
(3) (S)-1-Pyrroline-5-carboxylate <=> L-Proline. L-Proline + NAD+ <=> (S)-1-Pyrroline-5-carboxylate + NADH + H+ (R01248, EC 1.5.1.2). Catalysed by pyrroline-5-carboxylate reductase: BBD30_13515. Alternatively: L-Proline + NADP+ <=> (S)-1-Pyrroline-5-carboxylate + NADPH + H+ (R01251, EC 1.5.1.2). Catalysed by pyrroline-5-carboxylate reductase: BBD30_13515.
(4) L-Proline => (S)-1-Pyrroline-5-carboxylate. L-Proline + Quinone <=> (S)-1-Pyrroline-5-carboxylate + Hydroquinone (R01253, EC 1.5.5.2). Catalysed by proline dehydrogenase: BBD30_14685.

Polyamine biosynthesis, arginine => agmatine => putrescine => spermidine (module M00133, partly present):
(1) L-Arginine => Agmatine. L-Arginine <=> Agmatine + CO2 (R00566, EC 4.1.1.19). Catalysed by arginine decarboxylase: BBD30_10270.
(2) Agmatine => Putrescine. Agmatine + H2O <=> Putrescine + Urea (R01157, EC 3.5.3.11). Catalysed by agmatinase: BBD30_10300.
(3) New starting compound: S-Adenosyl-L-methionine => S-Adenosylmethioninamine. Reaction R00178. No gene is listed for this step.
(4) S-Adenosylmethioninamine + Putrescine => Spermidine. Reaction R01920. No gene is listed for this step.

Further reactions:
  L-Glutamate 5-semialdehyde => L-Glutamate. L-Glutamate 5-semialdehyde + NADP+ + H2O <=> L-Glutamate + NADPH + H+ (R13148, EC 1.2.1.88). Catalysed by 1-pyrroline-5-carboxylate dehydrogenase: BBD30_02055.
  Agmatine => N-Carbamoylputrescine. Agmatine + H2O <=> N-Carbamoylputrescine + Ammonia (R01416, EC 3.5.3.12). Catalysed by agmatine deiminase: BBD30_17495, BBD30_17870.
  L-Glutamate 5-semialdehyde => L-Glutamate. L-Glutamate 5-semialdehyde + NAD+ + H2O <=> L-Glutamate + NADH + H+ (R00245, EC 1.2.1.88). Catalysed by 1-pyrroline-5-carboxylate dehydrogenase: BBD30_02055.
  (S)-1-Pyrroline-5-carboxylate => L-Glutamate. (S)-1-Pyrroline-5-carboxylate + NAD+ + 2 H2O <=> L-Glutamate + NADH + H+ (R00707, EC 1.2.1.88). Catalysed by 1-pyrroline-5-carboxylate dehydrogenase: BBD30_02055.
  L-1-Pyrroline-3-hydroxy-5-carboxylate => Hydroxyproline. Hydroxyproline + NAD+ <=> L-1-Pyrroline-3-hydroxy-5-carboxylate + NADH + H+ (R03291, EC 1.5.1.2). Catalysed by pyrroline-5-carboxylate reductase: BBD30_13515.
  L-1-Pyrroline-3-hydroxy-5-carboxylate => Hydroxyproline. Hydroxyproline + NADP+ <=> L-1-Pyrroline-3-hydroxy-5-carboxylate + NADPH + H+ (R03293, EC 1.5.1.2). Catalysed by pyrroline-5-carboxylate reductase: BBD30_13515.
  L-4-Hydroxyglutamate semialdehyde => L-erythro-4-Hydroxyglutamate. L-erythro-4-Hydroxyglutamate + NADH + H+ <=> L-4-Hydroxyglutamate semialdehyde + NAD+ + H2O (R05051, EC 1.2.1.88). Catalysed by 1-pyrroline-5-carboxylate dehydrogenase: BBD30_02055.
  L-erythro-4-Hydroxyglutamate => (4R)-4-Hydroxy-2-oxoglutarate. L-erythro-4-Hydroxyglutamate + 2-Oxoglutarate <=> (4R)-4-Hydroxy-2-oxoglutarate + L-Glutamate (R05052, EC 2.6.1.1). Catalysed by aspartate aminotransferase: BBD30_03785, BBD30_13695, BBD30_15455.
  L-1-Pyrroline-3-hydroxy-5-carboxylate => L-erythro-4-Hydroxyglutamate. L-1-Pyrroline-3-hydroxy-5-carboxylate + NAD+ + 2 H2O <=> L-erythro-4-Hydroxyglutamate + NADH + H+ (R04444, EC 1.2.1.88). Catalysed by 1-pyrroline-5-carboxylate dehydrogenase: BBD30_02055.
  L-1-Pyrroline-3-hydroxy-5-carboxylate => L-erythro-4-Hydroxyglutamate. L-1-Pyrroline-3-hydroxy-5-carboxylate + NADP+ + 2 H2O <=> L-erythro-4-Hydroxyglutamate + NADPH + H+ (R04445, EC 1.2.1.88). Catalysed by 1-pyrroline-5-carboxylate dehydrogenase: BBD30_02055.
  Peptide => L-Proline. Peptide + H2O <=> L-Proline + Peptide (R00135, EC 3.4.11.5). Catalysed by proline iminopeptidase: BBD30_04235, BBD30_09505.

Modules complete in this genome:
  Proline degradation, proline => glutamate (M00970)
  Proline metabolism (M00972)
